# Purine metabolism - Lactococcus lactis subsp. lactis KF147
KEGG pathway llk00230
Organism: Lactococcus lactis subsp. lactis KF147 (Prokaryotes > Bacteria > Bacilli > Lactococcus)
The steps and any description are KEGG's general ones. This genome's genes are matched to them by orthology.
Class: Metabolism > Nucleotide metabolism

De novo purine biosynthesis, PRPP + glutamine => IMP (module M00048, complete in this genome):
1. 5-Phospho-alpha-D-ribose 1-diphosphate + L-Glutamine => 5-Phosphoribosylamine. 5-Phosphoribosylamine + Diphosphate + L-Glutamate <=> L-Glutamine + 5-Phospho-alpha-D-ribose 1-diphosphate + H2O (R01072, EC 2.4.2.14). Catalysed by amidophosphoribosyltransferase: purF (LLKF_1649).
2. 5-Phosphoribosylamine => 5'-Phosphoribosylglycinamide. ATP + 5-Phosphoribosylamine + Glycine <=> ADP + Orthophosphate + 5'-Phosphoribosylglycinamide (R04144, EC 6.3.4.13). Catalysed by phosphoribosylamine---glycine ligase: purD (LLKF_1633).
3. 5'-Phosphoribosylglycinamide => 5'-Phosphoribosyl-N-formylglycinamide. 10-Formyltetrahydrofolate + 5'-Phosphoribosylglycinamide <=> Tetrahydrofolate + 5'-Phosphoribosyl-N-formylglycinamide (R04325, EC 2.1.2.2). Catalysed by phosphoribosylglycinamide formyltransferase 1: purN (LLKF_1642).
4. 5'-Phosphoribosyl-N-formylglycinamide => 2-(Formamido)-N1-(5'-phosphoribosyl)acetamidine. ATP + 5'-Phosphoribosyl-N-formylglycinamide + L-Glutamine + H2O <=> ADP + Orthophosphate + 2-(Formamido)-N1-(5'-phosphoribosyl)acetamidine + L-Glutamate (R04463, EC 6.3.5.3). Catalysed by phosphoribosylformylglycinamidine synthase subunit PurS: purS (LLKF_1653); phosphoribosylformylglycinamidine synthase subunit PurQ / glutaminase: purQ (LLKF_1652); phosphoribosylformylglycinamidine synthase subunit PurL: purL (LLKF_1651).
5. 2-(Formamido)-N1-(5'-phosphoribosyl)acetamidine => Aminoimidazole ribotide. ATP + 2-(Formamido)-N1-(5'-phosphoribosyl)acetamidine <=> ADP + Orthophosphate + Aminoimidazole ribotide (R04208, EC 6.3.3.1). Catalysed by phosphoribosylformylglycinamidine cyclo-ligase: purM (LLKF_1643).
6. Aminoimidazole ribotide => 5-Carboxyamino-1-(5-phospho-D-ribosyl)imidazole. ATP + Aminoimidazole ribotide + HCO3- <=> ADP + Orthophosphate + 5-Carboxyamino-1-(5-phospho-D-ribosyl)imidazole (R07404, EC 6.3.4.18). Catalysed by 5-(carboxyamino)imidazole ribonucleotide synthase: purK (LLKF_1631).
7. 5-Carboxyamino-1-(5-phospho-D-ribosyl)imidazole <=> 1-(5-Phospho-D-ribosyl)-5-amino-4-imidazolecarboxylate (R07405, EC 5.4.99.18). Catalysed by 5-(carboxyamino)imidazole ribonucleotide mutase: purE (LLKF_1632).
8. 1-(5-Phospho-D-ribosyl)-5-amino-4-imidazolecarboxylate <=> 1-(5'-Phosphoribosyl)-5-amino-4-(N-succinocarboxamide)-imidazole. ATP + 1-(5-Phospho-D-ribosyl)-5-amino-4-imidazolecarboxylate + L-Aspartate <=> ADP + Orthophosphate + 1-(5'-Phosphoribosyl)-5-amino-4-(N-succinocarboxamide)-imidazole (R04591, EC 6.3.2.6). Catalysed by phosphoribosylaminoimidazole-succinocarboxamide synthase: purC (LLKF_1654).
9. 1-(5'-Phosphoribosyl)-5-amino-4-(N-succinocarboxamide)-imidazole <=> 1-(5'-Phosphoribosyl)-5-amino-4-imidazolecarboxamide. 1-(5'-Phosphoribosyl)-5-amino-4-(N-succinocarboxamide)-imidazole <=> Fumarate + 1-(5'-Phosphoribosyl)-5-amino-4-imidazolecarboxamide (R04559, EC 4.3.2.2). Catalysed by adenylosuccinate lyase: purB (LLKF_1798).
10. 1-(5'-Phosphoribosyl)-5-amino-4-imidazolecarboxamide => 1-(5'-Phosphoribosyl)-5-formamido-4-imidazolecarboxamide. 10-Formyltetrahydrofolate + 1-(5'-Phosphoribosyl)-5-amino-4-imidazolecarboxamide <=> Tetrahydrofolate + 1-(5'-Phosphoribosyl)-5-formamido-4-imidazolecarboxamide (R04560, EC 2.1.2.3). Catalysed by phosphoribosylaminoimidazolecarboxamide formyltransferase / IMP cyclohydrolase: purH (LLKF_1637), purH (LLKF_2264).
11. 1-(5'-Phosphoribosyl)-5-formamido-4-imidazolecarboxamide <=> IMP. IMP + H2O <=> 1-(5'-Phosphoribosyl)-5-formamido-4-imidazolecarboxamide (R01127, EC 3.5.4.10). Catalysed by phosphoribosylaminoimidazolecarboxamide formyltransferase / IMP cyclohydrolase: purH.

Guanine ribonucleotide biosynthesis, IMP => GDP,GTP (module M00050, partly present):
1. IMP => Xanthosine 5'-phosphate. IMP + NAD+ + H2O <=> Xanthosine 5'-phosphate + NADH + H+ (R01130, EC 1.1.1.205). Catalysed by IMP dehydrogenase: guaB (LLKF_0214).
2. Xanthosine 5'-phosphate => GMP. ATP + Xanthosine 5'-phosphate + Ammonia <=> AMP + Diphosphate + GMP (R01230, EC 6.3.5.2). Catalysed by GMP synthase (glutamine-hydrolysing): guaA (LLKF_1600). Alternatively: ATP + Xanthosine 5'-phosphate + L-Glutamine + H2O <=> AMP + Diphosphate + GMP + L-Glutamate (R01231, EC 6.3.5.2). Catalysed by GMP synthase (glutamine-hydrolysing): guaA.
3. GMP <=> GDP. ATP + GMP <=> ADP + GDP (R00332, EC 2.7.4.8). Catalysed by guanylate kinase: gmk (LLKF_2092).
4. GDP <=> GTP. Reaction R00330. No gene is listed for this step.

Adenine ribonucleotide degradation, AMP => Urate (module M00958, partly present):
1. AMP => IMP. Reaction R00181. No gene is listed for this step.
2. IMP => Inosine. IMP + H2O <=> Inosine + Orthophosphate (R01126, EC 3.1.3.5). Catalysed by 5'-nucleotidase: nucA (LLKF_1121).
3. From the substrate of step 1: AMP => Adenosine. AMP + H2O <=> Adenosine + Orthophosphate (R00183, EC 3.1.3.5). Catalysed by 5'-nucleotidase: nucA.
4. Adenosine => Inosine. Adenosine + H2O <=> Inosine + Ammonia (R01560, EC 3.5.4.4). Catalysed by adenosine deaminase: add (LLKF_0337).
5. Inosine <=> Hypoxanthine. Inosine + Orthophosphate <=> Hypoxanthine + alpha-D-Ribose 1-phosphate (R01863, EC 2.4.2.1). Catalysed by purine-nucleoside phosphorylase: deoD (LLKF_0960).
6. Hypoxanthine => Xanthine. Reaction R01768 or R01769. No gene is listed for this step.
7. Xanthine => Urate. Reaction R02103 or R02107. No gene is listed for this step.

Adenine ribonucleotide biosynthesis, IMP => ADP,ATP (module M00049, partly present):
1. IMP => N6-(1,2-Dicarboxyethyl)-AMP. GTP + IMP + L-Aspartate <=> GDP + Orthophosphate + N6-(1,2-Dicarboxyethyl)-AMP (R01135, EC 6.3.4.4). Catalysed by adenylosuccinate synthase: purA (LLKF_2129).
2. N6-(1,2-Dicarboxyethyl)-AMP => AMP. N6-(1,2-Dicarboxyethyl)-AMP <=> Fumarate + AMP (R01083, EC 4.3.2.2). Catalysed by adenylosuccinate lyase: purB.
3. AMP <=> ADP. ATP + AMP <=> 2 ADP (R00127, EC 2.7.4.3). Catalysed by adenylate kinase: adk (LLKF_2326).
4. ADP <=> ATP. Reaction R00331. No gene is listed for this step.

Guanine ribonucleotide degradation, GMP => Urate (module M00959, partly present):
1. GMP => Guanosine. GMP + H2O <=> Guanosine + Orthophosphate (R01227, EC 3.1.3.5). Catalysed by 5'-nucleotidase: nucA.
2. Guanosine <=> Guanine. Guanosine + Orthophosphate <=> Guanine + alpha-D-Ribose 1-phosphate (R02147, EC 2.4.2.1). Catalysed by purine-nucleoside phosphorylase: deoD.
3. Guanine => Xanthine. Reaction R01676. No gene is listed for this step.
4. Xanthine => Urate. Reaction R02103 or R02107. No gene is listed for this step.

Further reactions:
* D-Ribose 5-phosphate => 5-Phospho-alpha-D-ribose 1-diphosphate. ATP + D-Ribose 5-phosphate <=> AMP + 5-Phospho-alpha-D-ribose 1-diphosphate (R01049, EC 2.7.6.1). Catalysed by ribose-phosphate pyrophosphokinase: prsA (LLKF_0832), prsB (LLKF_2050).
* 1-(5'-Phosphoribosyl)-5-amino-4-imidazolecarboxamide <=> 5-Amino-4-imidazolecarboxyamide. 1-(5'-Phosphoribosyl)-5-amino-4-imidazolecarboxamide + Diphosphate <=> 5-Amino-4-imidazolecarboxyamide + 5-Phospho-alpha-D-ribose 1-diphosphate (R04378, EC 2.4.2.7). Catalysed by adenine phosphoribosyltransferase: apt (LLKF_0627).
* Hypoxanthine => IMP. IMP + Diphosphate <=> Hypoxanthine + 5-Phospho-alpha-D-ribose 1-diphosphate (R01132, EC 2.4.2.8). Catalysed by hypoxanthine phosphoribosyltransferase: hpt (LLKF_0021), hprT (LLKF_1638).
* Adenine <=> Deoxyadenosine. Deoxyadenosine + Orthophosphate <=> Adenine + 2-Deoxy-D-ribose 1-phosphate (R02557, EC 2.4.2.1). Catalysed by purine-nucleoside phosphorylase: deoD.
* dAMP <=> dADP. ATP + dAMP <=> ADP + dADP (R01547, EC 2.7.4.3). Catalysed by adenylate kinase: adk.
* dAMP <=> Deoxyadenosine. dAMP + H2O <=> Deoxyadenosine + Orthophosphate (R02088, EC 3.1.3.5). Catalysed by 5'-nucleotidase: nucA.
* Deoxyadenosine => Deoxyinosine. Deoxyadenosine + H2O <=> Deoxyinosine + Ammonia (R02556, EC 3.5.4.4). Catalysed by adenosine deaminase: add.
* Deoxyinosine <=> Hypoxanthine. Deoxyinosine + Orthophosphate <=> Hypoxanthine + 2-Deoxy-D-ribose 1-phosphate (R02748, EC 2.4.2.1). Catalysed by purine-nucleoside phosphorylase: deoD.
* AMP <=> Adenine. AMP + Diphosphate <=> Adenine + 5-Phospho-alpha-D-ribose 1-diphosphate (R00190, EC 2.4.2.7). Catalysed by adenine phosphoribosyltransferase: apt.
* Adenosine <=> Adenine. Adenosine + Orthophosphate <=> Adenine + alpha-D-Ribose 1-phosphate (R01561, EC 2.4.2.1). Catalysed by purine-nucleoside phosphorylase: deoD.
* Xanthine => Xanthosine 5'-phosphate. Xanthosine 5'-phosphate + Diphosphate <=> Xanthine + 5-Phospho-alpha-D-ribose 1-diphosphate (R02142, EC 2.4.2.22, 2.4.2.8). Catalysed by hypoxanthine phosphoribosyltransferase: hpt, hprT; xanthine phosphoribosyltransferase: xpt (LLKF_1171).
* Xanthosine 5'-phosphate => Xanthosine. Xanthosine 5'-phosphate + H2O <=> Xanthosine + Orthophosphate (R02719, EC 3.1.3.5). Catalysed by 5'-nucleotidase: nucA.
* Xanthosine <=> Xanthine. Xanthosine + Orthophosphate <=> Xanthine + alpha-D-Ribose 1-phosphate (R02297, EC 2.4.2.1). Catalysed by purine-nucleoside phosphorylase: deoD.
* Carbamoyl phosphate => HCO3- + Ammonia. ATP + Ammonia + HCO3- <=> ADP + Carbamoyl phosphate + H2O (R00150, EC 2.7.2.2). Catalysed by carbamate kinase: arcC (LLKF_1859), arcC (LLKF_2219), arcC (LLKF_2220).
* ADP => dADP. dADP + Thioredoxin disulfide + H2O <=> Thioredoxin + ADP (R02017, EC 1.17.4.1). Catalysed by ribonucleoside-diphosphate reductase alpha chain: nrdE (LLKF_1004); ribonucleoside-diphosphate reductase beta chain: nrdF (LLKF_1003).
* ATP => dATP. ATP + Formate <=> dATP + CO2 + H2O (R11634, EC 1.1.98.6). Catalysed by ribonucleoside-triphosphate reductase (formate): nrdD (LLKF_0270).
* GMP => IMP. IMP + Ammonia + NADP+ <=> GMP + NADPH + H+ (R01134, EC 1.7.1.7). Catalysed by GMP reductase: guaC (LLKF_1170).
* Guanine => GMP. GMP + Diphosphate <=> Guanine + 5-Phospho-alpha-D-ribose 1-diphosphate (R01229, EC 2.4.2.22, 2.4.2.8). Catalysed by hypoxanthine phosphoribosyltransferase: hpt, hprT; xanthine phosphoribosyltransferase: xpt.
* GDP => dGDP. dGDP + Thioredoxin disulfide + H2O <=> GDP + Thioredoxin (R02019, EC 1.17.4.1). Catalysed by ribonucleoside-diphosphate reductase alpha chain: nrdE; ribonucleoside-diphosphate reductase beta chain: nrdF.
* dGTP => dGMP. dGTP + H2O <=> dGMP + Diphosphate (R01855, EC 3.6.1.-). Catalysed by XTP/dITP diphosphohydrolase: ynbD (LLKF_1347).
* dGMP <=> Deoxyguanosine. dGMP + H2O <=> Deoxyguanosine + Orthophosphate (R01968, EC 3.1.3.5). Catalysed by 5'-nucleotidase: nucA.
* dGMP <=> dGDP. ATP + dGMP <=> ADP + dGDP (R02090, EC 2.7.4.8). Catalysed by guanylate kinase: gmk.
* N6-Succino-2-amino-2'-deoxyadenylate => dZMP. N6-Succino-2-amino-2'-deoxyadenylate <=> dZMP + Fumarate (R12851, EC 4.3.2.2). Catalysed by adenylosuccinate lyase: purB.
* dZMP => dZDP. dZMP + ATP <=> dZDP + ADP (R12852, EC 2.7.4.8). Catalysed by guanylate kinase: gmk.
* Deoxyguanosine <=> Guanine. Deoxyguanosine + Orthophosphate <=> Guanine + 2-Deoxy-D-ribose 1-phosphate (R01969, EC 2.4.2.1). Catalysed by purine-nucleoside phosphorylase: deoD.
* GTP => Guanosine 3'-diphosphate 5'-triphosphate. ATP + GTP <=> AMP + Guanosine 3'-diphosphate 5'-triphosphate (R00429, EC 2.7.6.5). Catalysed by GTP diphosphokinase / guanosine-3',5'-bis(diphosphate) 3'-diphosphatase: relA (LLKF_0073); GTP pyrophosphokinase: ydgI (LLKF_0417), yijE (LLKF_0893).
* Guanosine 3',5'-bis(diphosphate) <=> GDP. Guanosine 3',5'-bis(diphosphate) + H2O <=> GDP + Diphosphate (R00336, EC 3.1.7.2). Catalysed by GTP diphosphokinase / guanosine-3',5'-bis(diphosphate) 3'-diphosphatase: relA.
* GTP => dGTP. GTP + Formate <=> dGTP + CO2 + H2O (R11633, EC 1.1.98.6). Catalysed by ribonucleoside-triphosphate reductase (formate): nrdD.
* ITP => IMP. ITP + H2O <=> IMP + Diphosphate (R00720, EC 3.6.1.66). Catalysed by XTP/dITP diphosphohydrolase: ynbD.
* ADP-ribose => D-Ribose 5-phosphate. ADP-ribose + H2O <=> AMP + D-Ribose 5-phosphate (R01054, EC 3.6.1.13, 3.6.1.-). Catalysed by ADP-ribose diphosphatase: ytfB (LLKF_2075).
* alpha-D-Ribose 1-phosphate <=> D-Ribose 5-phosphate (R01057, EC 5.4.2.7). Catalysed by phosphopentomutase: deoB (LLKF_0958).
* XTP => Xanthosine 5'-phosphate. XTP + H2O <=> Xanthosine 5'-phosphate + Diphosphate (R02720, EC 3.6.1.66). Catalysed by XTP/dITP diphosphohydrolase: ynbD.
* dITP => 2'-Deoxyinosine 5'-phosphate. dITP + H2O <=> 2'-Deoxyinosine 5'-phosphate + Diphosphate (R03531, EC 3.6.1.66). Catalysed by XTP/dITP diphosphohydrolase: ynbD.
* 2',3'-Cyclic AMP => 3'-AMP. 2',3'-Cyclic AMP + H2O <=> 3'-AMP (R03537, EC 3.1.4.16). Catalysed by 2',3'-cyclic-nucleotide 2'-phosphodiesterase / 3'-nucleotidase: ycjM (LLKF_0352).
* 3'-AMP => Adenosine. 3'-AMP + H2O <=> Adenosine + Orthophosphate (R01562, EC 3.1.3.6). Catalysed by 2',3'-cyclic-nucleotide 2'-phosphodiesterase / 3'-nucleotidase: ycjM.
* 2',3'-Cyclic GMP => Guanosine 3'-phosphate. 2',3'-Cyclic GMP + H2O <=> Guanosine 3'-phosphate (R05135, EC 3.1.4.16). Catalysed by 2',3'-cyclic-nucleotide 2'-phosphodiesterase / 3'-nucleotidase: ycjM.
* Guanosine 3'-phosphate => Guanosine. Guanosine 3'-phosphate + H2O <=> Guanosine + Orthophosphate (R02148, EC 3.1.3.6). Catalysed by 2',3'-cyclic-nucleotide 2'-phosphodiesterase / 3'-nucleotidase: ycjM.

Modules complete in this genome:
* De novo purine biosynthesis, PRPP + glutamine => IMP (M00048)
* PRPP biosynthesis, ribose-5P => PRPP (M00005)
